# Metabolic pathways - Variovorax boronicumulans (part 6 of 10)
KEGG pathway vbo01100
Organism: Variovorax boronicumulans (Prokaryotes > Bacteria > Betaproteobacteria > Variovorax)
The steps and any description are KEGG's general ones. This genome's genes are matched to them by orthology.

C1-unit interconversion, prokaryotes (module M00140, partly present):
3) 5,10-Methenyltetrahydrofolate <=> 10-Formyltetrahydrofolate. 5,10-Methenyltetrahydrofolate + H2O <=> 10-Formyltetrahydrofolate + H+ (R01655, EC 3.5.4.9). Catalysed by methylenetetrahydrofolate dehydrogenase (NADP+) / methenyltetrahydrofolate cyclohydrolase: CKY39_20210.
4) 10-Formyltetrahydrofolate <=> Tetrahydrofolate. Reaction R00943. No gene is listed for this step.

Assimilatory sulfate reduction, sulfate => H2S (module M00176, partly present):
1) Sulfate <=> Adenylyl sulfate. ATP + Sulfate <=> Diphosphate + Adenylyl sulfate (R00529, EC 2.7.7.4). Catalysed by sulfate adenylyltransferase subunit 1: CKY39_18835; sulfate adenylyltransferase subunit 2: CKY39_18830.
2) Adenylyl sulfate <=> 3'-Phosphoadenylyl sulfate. Reaction R00509. No gene is listed for this step.
3) 3'-Phosphoadenylyl sulfate <=> Sulfite. Thioredoxin + 3'-Phosphoadenylyl sulfate <=> Thioredoxin disulfide + Sulfite + Adenosine 3',5'-bisphosphate (R02021, EC 1.8.4.8). Catalysed by phosphoadenosine phosphosulfate reductase: CKY39_18825.
4) Sulfite <=> Hydrogen sulfide. Hydrogen sulfide + 3 NADP+ + 3 H2O <=> Sulfite + 3 NADPH + 3 H+ (R00858, EC 1.8.1.2). Catalysed by sulfite reductase (NADPH) flavoprotein alpha-component: CKY39_12545, CKY39_23700; sulfite reductase (NADPH) hemoprotein beta-component: CKY39_18815.

Isoleucine biosynthesis, pyruvate => 2-oxobutanoate (module M00535, partly present):
1) Pyruvate <=> (R)-2-Methylmalate. Reaction R07399. No gene is listed for this step.
2) (R)-2-Methylmalate <=> 2-Methylmaleate. (R)-2-Methylmalate <=> 2-Methylmaleate + H2O (R03896, EC 4.2.1.35). Catalysed by 3-isopropylmalate/(R)-2-methylmalate dehydratase large subunit: leuC; 3-isopropylmalate/(R)-2-methylmalate dehydratase small subunit: leuD.
3) 2-Methylmaleate <=> D-erythro-3-Methylmalate. 2-Methylmaleate + H2O <=> D-erythro-3-Methylmalate (R03898, EC 4.2.1.35). Catalysed by 3-isopropylmalate/(R)-2-methylmalate dehydratase large subunit: leuC; 3-isopropylmalate/(R)-2-methylmalate dehydratase small subunit: leuD.
4) D-erythro-3-Methylmalate <=> 2-Oxobutanoate. 2-Oxobutanoate + CO2 + NADH + H+ <=> D-erythro-3-Methylmalate + NAD+ (R00994, EC 1.1.1.85). Catalysed by 3-isopropylmalate dehydrogenase: leuB.

Carbazole degradation, carbazole => 2-oxopent-4-enoate + anthranilate (module M00544, partly present):
1) Carbazole => 2'-Aminobiphenyl-2,3-diol. Carbazole + Oxygen + NADH + H+ <=> 2'-Aminobiphenyl-2,3-diol + NAD+ (R05414, EC 1.14.12.22). Catalysed by carbazole 1,9a-dioxygenase: CKY39_22045. Alternatively: Carbazole + NADPH + H+ + Oxygen <=> 2'-Aminobiphenyl-2,3-diol + NADP+ (R09512, EC 1.14.12.22). Catalysed by carbazole 1,9a-dioxygenase: CKY39_22045.
2) 2'-Aminobiphenyl-2,3-diol <=> 2-Hydroxy-6-oxo-(2'-aminophenyl)-hexa-2,4-dienoate. 2'-Aminobiphenyl-2,3-diol + Oxygen <=> 2-Hydroxy-6-oxo-(2'-aminophenyl)-hexa-2,4-dienoate (R05415, EC 1.13.11.-). Catalysed by 2'-aminobiphenyl-2,3-diol 1,2-dioxygenase, large subunit: CKY39_22035.
3) 2-Hydroxy-6-oxo-(2'-aminophenyl)-hexa-2,4-dienoate <=> 2-Hydroxy-2,4-pentadienoate + Anthranilate. 2-Hydroxy-6-oxo-(2'-aminophenyl)-hexa-2,4-dienoate + H2O <=> 2-Hydroxy-2,4-pentadienoate + Anthranilate (R05365, EC 3.7.1.13). Catalysed by 2-hydroxy-6-oxo-6-(2'-aminophenyl)hexa-2,4-dienoate hydrolase: CKY39_22040.

dTDP-L-Rha biosynthesis, Glc-1P => dTDP-L-Rha (module M00793, partly present):
1) D-Glucose 1-phosphate <=> dTDP-glucose. Reaction R02328. No gene is listed for this step.
2) dTDP-glucose <=> dTDP-4-oxo-6-deoxy-D-glucose. dTDP-glucose <=> dTDP-4-oxo-6-deoxy-D-glucose + H2O (R06513, EC 4.2.1.46). Catalysed by dTDP-glucose 4,6-dehydratase: rfbB (CKY39_03755).
3) dTDP-4-oxo-6-deoxy-D-glucose <=> dTDP-4-dehydro-beta-L-rhamnose (R06514, EC 5.1.3.13). Catalysed by dTDP-4-dehydrorhamnose 3,5-epimerase: rfbC (CKY39_03770).
4) dTDP-4-dehydro-beta-L-rhamnose <=> dTDP-L-rhamnose. dTDP-L-rhamnose + NADP+ <=> dTDP-4-dehydro-beta-L-rhamnose + NADPH + H+ (R02777, EC 1.1.1.133). Catalysed by dTDP-4-dehydrorhamnose reductase: CKY39_03760.

Betaine degradation, bacteria, betaine => pyruvate (module M00975, partly present):
1) Betaine <=> N,N-Dimethylglycine. Reaction R13016. No gene is listed for this step.
2) N,N-Dimethylglycine <=> Sarcosine. Reaction R01564 or R01565 or R13028. No gene is listed for this step.
3) Sarcosine <=> Glycine. Sarcosine + H2O + Oxygen <=> Glycine + Formaldehyde + Hydrogen peroxide (R00610, EC 1.5.3.1). Catalysed by sarcosine oxidase: CKY39_18525.
4) Glycine <=> L-Serine. Reaction R00945 (CKY39_04650, glyA), as in step 1 of module M00346.
5) L-Serine <=> Pyruvate. L-Serine <=> Pyruvate + Ammonia (R00220, EC 4.3.1.17, 4.3.1.19). Catalysed by L-serine dehydratase: CKY39_00685, CKY39_31770; threonine dehydratase: CKY39_00950, CKY39_03680, ilvA (CKY39_05445), CKY39_07770.

Thiamine salvage pathway, HMP/HET => TMP (module M00899, partly present):
1) 5-(2-Hydroxyethyl)-4-methylthiazole <=> 4-Methyl-5-(2-phosphooxyethyl)thiazole. Reaction R04448. No gene is listed for this step.
2) New starting compound: 4-Amino-5-hydroxymethyl-2-methylpyrimidine <=> 4-Amino-2-methyl-5-(phosphooxymethyl)pyrimidine. ATP + 4-Amino-5-hydroxymethyl-2-methylpyrimidine <=> ADP + 4-Amino-2-methyl-5-(phosphooxymethyl)pyrimidine (R03471, EC 2.7.1.49). Catalysed by hydroxymethylpyrimidine/phosphomethylpyrimidine kinase: thiD, CKY39_28300.
3) 4-Amino-2-methyl-5-(phosphooxymethyl)pyrimidine <=> 4-Amino-5-hydroxymethyl-2-methylpyrimidine diphosphate. Reaction R04509 (thiD, CKY39_28300), as in step 7 of module M00895.
4) 4-Amino-5-hydroxymethyl-2-methylpyrimidine diphosphate + 4-Methyl-5-(2-phosphooxyethyl)thiazole <=> Thiamin monophosphate. 4-Amino-5-hydroxymethyl-2-methylpyrimidine diphosphate + 4-Methyl-5-(2-phosphooxyethyl)thiazole <=> Diphosphate + Thiamin monophosphate (R03223, EC 2.5.1.3). Catalysed by thiamine-phosphate pyrophosphorylase: thiE.

Dimethylsulfoniopropionate (DMSP) degradation, demethylation pathway, DMSP => methanethiol (module M00990, partly present):
1) S,S-Dimethyl-beta-propiothetin <=> 3-(Methylthio)propanoate. Reaction R10333. No gene is listed for this step.
2) 3-(Methylthio)propanoate <=> 3-(Methylthio)propanoyl-CoA. ATP + 3-(Methylthio)propanoate + CoA <=> AMP + Diphosphate + 3-(Methylthio)propanoyl-CoA (R10820, EC 6.2.1.44). Catalysed by 3-(methylthio)propionyl---CoA ligase: CKY39_10710, CKY39_17510, CKY39_28565.
3) 3-(Methylthio)propanoyl-CoA <=> 3-(Methylthio)acryloyl-CoA. 3-(Methylthio)propanoyl-CoA + Acceptor <=> 3-(Methylthio)acryloyl-CoA + Reduced acceptor (R11130, EC 1.3.99.41). Catalysed by 3-(methylsulfanyl)propanoyl-CoA dehydrogenase: CKY39_04015, CKY39_13520.
4) 3-(Methylthio)acryloyl-CoA <=> Methanethiol + Acetaldehyde. 3-(Methylthio)acryloyl-CoA + 2 H2O <=> Acetaldehyde + Methanethiol + CoA + CO2 (R10936, EC 4.2.1.155). Catalysed by (methylthio)acryloyl-CoA hydratase: CKY39_14475, CKY39_27680.

Acylglycerol degradation (module M00098, partly present):
1) Triacylglycerol <=> 1,2-Diacyl-sn-glycerol. Triacylglycerol + H2O <=> 1,2-Diacyl-sn-glycerol + Fatty acid (R02250, EC 3.1.1.3). Catalysed by triacylglycerol lipase: CKY39_01095.
2) 1,2-Diacyl-sn-glycerol <=> 1-Acylglycerol. 1,2-Diacyl-sn-glycerol + H2O <=> 1-Acylglycerol + Fatty acid (R02687, EC 3.1.1.3). Catalysed by triacylglycerol lipase: CKY39_01095.
3) 1-Acylglycerol <=> Glycerol. Reaction R01351. No gene is listed for this step.

Propanoyl-CoA metabolism, propanoyl-CoA => succinyl-CoA (module M00741, partly present):
1) Propanoyl-CoA <=> (S)-Methylmalonyl-CoA. ATP + Propanoyl-CoA + HCO3- <=> ADP + Orthophosphate + (S)-Methylmalonyl-CoA (R01859, EC 6.4.1.3). Catalysed by propionyl-CoA carboxylase alpha subunit: accC (CKY39_20440); propionyl-CoA carboxylase beta subunit: CKY39_20445; acetyl-CoA/propionyl-CoA/long-chain acyl-CoA carboxylase, biotin carboxylase, biotin carboxyl carrier protein: CKY39_31705.
2) (S)-Methylmalonyl-CoA <=> (R)-Methylmalonyl-CoA. Reaction R02765. No gene is listed for this step.
3) (R)-Methylmalonyl-CoA <=> Succinyl-CoA (R00833, EC 5.4.99.2). Catalysed by methylmalonyl-CoA mutase: CKY39_20460.

Galactose degradation, Leloir pathway, galactose => alpha-D-glucose-1P (module M00632, partly present):
1) D-Galactose <=> alpha-D-Galactose (R10619, EC 5.1.3.3). Catalysed by aldose 1-epimerase: CKY39_05145.
2) alpha-D-Galactose <=> alpha-D-Galactose 1-phosphate. Reaction R01092. No gene is listed for this step.
3) alpha-D-Galactose 1-phosphate + UDP-glucose <=> UDP-alpha-D-galactose + D-Glucose 1-phosphate. Reaction R00955. No gene is listed for this step.
4) UDP-alpha-D-galactose <=> UDP-glucose. UDP-glucose <=> UDP-alpha-D-galactose (R00291, EC 5.1.3.2). Catalysed by UDP-glucose 4-epimerase: galE (CKY39_20330), CKY39_22995.

Glycogen degradation, glycogen => glucose-6P (module M00855, partly present):
1) Starch <=> D-Glucose 1-phosphate. Starch + Orthophosphate <=> Amylose + D-Glucose 1-phosphate (R02111, EC 2.4.1.1). Catalysed by glycogen phosphorylase: CKY39_02370; glycogen debranching enzyme: glgX (CKY39_02385).
2) D-Glucose 1-phosphate <=> D-Glucose 6-phosphate (R08639, EC 5.4.2.2). Catalysed by phosphoglucomutase: CKY39_17605.

GDP-DDmanHep biosynthesis, sedoheptulose-7P => GDP-DDmanHep (module M01028, partly present):
1) Sedoheptulose 7-phosphate <=> D-glycero-alpha-D-manno-Heptose 7-phosphate (R09769, EC 5.3.1.28). Catalysed by D-sedoheptulose 7-phosphate isomerase: CKY39_29830.
2) D-glycero-alpha-D-manno-Heptose 7-phosphate <=> D-glycero-alpha-D-manno-Heptose 1,7-bisphosphate. Reaction R09770. No gene is listed for this step.
3) D-glycero-alpha-D-manno-Heptose 1,7-bisphosphate <=> D-glycero-alpha-D-manno-Heptose 1-phosphate. D-glycero-alpha-D-manno-Heptose 1,7-bisphosphate + H2O <=> D-glycero-alpha-D-manno-Heptose 1-phosphate + Orthophosphate (R09771, EC 3.1.3.83). Catalysed by D-glycero-D-manno-heptose 1,7-bisphosphate phosphatase: CKY39_29445.
4) D-glycero-alpha-D-manno-Heptose 1-phosphate <=> GDP-D-glycero-alpha-D-manno-heptose. Reaction R09772. No gene is listed for this step.

UDP-GalNAcA biosynthesis, UDP-GlcNAc => UDP-GalNAcA (module M01036, partly present):
1) UDP-N-acetyl-alpha-D-glucosamine <=> UDP-N-acetyl-2-amino-2-deoxy-D-glucuronate. UDP-N-acetyl-alpha-D-glucosamine + 2 NAD+ + H2O <=> UDP-N-acetyl-2-amino-2-deoxy-D-glucuronate + 2 NADH + 2 H+ (R00421, EC 1.1.1.136). Catalysed by UDP-N-acetyl-D-glucosamine/UDP-N-acetyl-D-galactosamine dehydrogenase: CKY39_06040.
2) UDP-N-acetyl-2-amino-2-deoxy-D-glucuronate <=> UDP-N-acetyl-D-galactosaminuronic acid. Reaction R08706. No gene is listed for this step.
3) From the substrate of step 1: UDP-N-acetyl-alpha-D-glucosamine <=> UDP-N-acetyl-D-galactosamine. Reaction R00418. No gene is listed for this step.
4) UDP-N-acetyl-D-galactosamine <=> UDP-N-acetyl-D-galactosaminuronic acid. UDP-N-acetyl-D-galactosamine + 2 NAD+ + H2O <=> UDP-N-acetyl-D-galactosaminuronic acid + 2 NADH + 2 H+ (R06894, EC 1.1.1.-). Catalysed by UDP-N-acetyl-D-glucosamine/UDP-N-acetyl-D-galactosamine dehydrogenase: CKY39_06040.

Further reactions:
- (25R)-3alpha,7alpha,12alpha-Trihydroxy-5beta-cholestan-26-oyl-CoA <=> (25S)-3alpha,7alpha,12alpha-Trihydroxy-5beta-cholestan-26-oyl-CoA (R08734, EC 5.1.99.4). Catalysed by alpha-methylacyl-CoA racemase: CKY39_19855, CKY39_28845.
- (25R)-3alpha,7alpha-Dihydroxy-5beta-cholestanoyl-CoA <=> (25S)-3alpha,7alpha-Dihydroxy-5beta-cholestanoyl-CoA (R08739, EC 5.1.99.4). Catalysed by alpha-methylacyl-CoA racemase: CKY39_19855, CKY39_28845.
- 3-Oxopropanoate <=> 3-Hydroxypropanoate. 3-Hydroxypropanoate + NADP+ <=> 3-Oxopropanoate + NADPH + H+ (R09289, EC 1.1.1.-). Catalysed by 3-hydroxypropanoate dehydrogenase: CKY39_18585, CKY39_29795.
- 3-Hydroxypropionyl-CoA <=> Propenoyl-CoA. 3-Hydroxypropionyl-CoA <=> Propenoyl-CoA + H2O (R03045, EC 4.2.1.17). Catalysed by enoyl-CoA hydratase: CKY39_28430; 3-hydroxyacyl-CoA dehydrogenase / enoyl-CoA hydratase / 3-hydroxybutyryl-CoA epimerase: CKY39_28800; 3-hydroxyacyl-CoA dehydrogenase / enoyl-CoA hydratase / 3-hydroxybutyryl-CoA epimerase / enoyl-CoA isomerase: CKY39_28785.
- Propenoyl-CoA <=> Propanoyl-CoA. Propanoyl-CoA + NADP+ <=> Propenoyl-CoA + NADPH + H+ (R00919, EC 1.3.1.-). Catalysed by acrylyl-CoA reductase (NADPH): CKY39_10670.
- 3-Methylfumaryl-CoA <=> (3S)-Citramalyl-CoA. 3-Methylfumaryl-CoA + H2O <=> (3S)-Citramalyl-CoA (R09282, EC 4.2.1.153). Catalysed by 3-methylfumaryl-CoA hydratase: CKY39_21090.
- 4-Hydroxybutyryl-CoA <=> Crotonoyl-CoA. 4-Hydroxybutyryl-CoA <=> Crotonoyl-CoA + H2O (R10782, EC 4.2.1.120). Catalysed by 4-hydroxybutyryl-CoA dehydratase / vinylacetyl-CoA-Delta-isomerase: CKY39_20160.
- 3-Oxo-OPC8-CoA <=> OPC6-CoA. OPC6-CoA + Acetyl-CoA <=> CoA + 3-Oxo-OPC8-CoA (R07891, EC 2.3.1.16). Catalysed by acetyl-CoA acyltransferase: CKY39_04230, CKY39_17465, CKY39_28730, CKY39_04030, CKY39_12950.
- 3-Oxo-OPC6-CoA <=> OPC4-CoA. OPC4-CoA + Acetyl-CoA <=> CoA + 3-Oxo-OPC6-CoA (R07895, EC 2.3.1.16). Catalysed by acetyl-CoA acyltransferase: CKY39_04230, CKY39_17465, CKY39_28730, CKY39_04030, CKY39_12950.
- 3-Oxo-OPC4-CoA <=> (+)-7-Isojasmonic acid CoA. (+)-7-Isojasmonic acid CoA + Acetyl-CoA <=> CoA + 3-Oxo-OPC4-CoA (R07899, EC 2.3.1.16). Catalysed by acetyl-CoA acyltransferase: CKY39_04230, CKY39_17465, CKY39_28730, CKY39_04030, CKY39_12950.
- Acetoacetyl-CoA <=> (R)-3-Hydroxybutanoyl-CoA. (R)-3-Hydroxybutanoyl-CoA + NADP+ <=> Acetoacetyl-CoA + NADPH + H+ (R01977, EC 1.1.1.36). Catalysed by acetoacetyl-CoA reductase: CKY39_10240, CKY39_21055.
- (R)-3-Hydroxybutanoyl-CoA <=> Crotonoyl-CoA. (R)-3-Hydroxybutanoyl-CoA <=> Crotonoyl-CoA + H2O (R03027, EC 4.2.1.55). Catalysed by 3-hydroxybutyryl-CoA dehydratase: CKY39_10715.
- 2-Oxoglutarate <=> L-Glutamate. L-Glutamate + NADP+ + H2O <=> 2-Oxoglutarate + Ammonia + NADPH + H+ (R00248, EC 1.4.1.13, 1.4.1.3, 1.4.1.4). Catalysed by glutamate dehydrogenase (NAD(P)+): CKY39_29735; glutamate dehydrogenase (NADP+): CKY39_11395; glutamate synthase (NADPH) large chain: CKY39_05835; glutamate synthase (NADPH) small chain: gltD (CKY39_05840).
- D-Erythrose 4-phosphate + Glycerone phosphate <=> Sedoheptulose 1,7-bisphosphate. Sedoheptulose 1,7-bisphosphate <=> Glycerone phosphate + D-Erythrose 4-phosphate (R01829, EC 4.1.2.13). Catalysed by fructose-bisphosphate aldolase, class II: CKY39_31955.
- Uroporphyrinogen III <=> Precorrin 2. 2 S-Adenosyl-L-methionine + Uroporphyrinogen III <=> 2 S-Adenosyl-L-homocysteine + Precorrin 2 (R03194, EC 2.1.1.107). Catalysed by uroporphyrin-III C-methyltransferase: cobA (CKY39_22925); uroporphyrin-III C-methyltransferase: CKY39_25905.
- Sirohydrochlorin <=> Cobalt-sirohydrochlorin. Sirohydrochlorin + Cobalt ion <=> Cobalt-sirohydrochlorin + 2 H+ (R05807, EC 4.99.1.3). Catalysed by sirohydrochlorin cobaltochelatase: CKY39_18190.
- Geranylgeranyl diphosphate <=> Prephytoene diphosphate. 2 Geranylgeranyl diphosphate <=> Diphosphate + Prephytoene diphosphate (R02065, EC 2.5.1.32). Catalysed by 15-cis-phytoene synthase: hpnD (CKY39_15555).
- Prephytoene diphosphate <=> 15-cis-Phytoene. Prephytoene diphosphate <=> Diphosphate + 15-cis-Phytoene (R04218, EC 2.5.1.32). Catalysed by 15-cis-phytoene synthase: hpnD.
- 5-Methylphenazine-1-carboxylate <=> Pyocyanine. 5-Methylphenazine-1-carboxylate + NADH + Oxygen <=> Pyocyanine + NAD+ + CO2 + H2O (R11346, EC 1.14.13.218). Catalysed by 5-methylphenazine-1-carboxylate 1-monooxygenase: CKY39_01595.
- 5-Oxopentanoate <=> Glutarate. 5-Oxopentanoate + NAD+ + H2O <=> Glutarate + NADH + H+ (R02401, EC 1.2.1.20). Catalysed by succinate-semialdehyde dehydrogenase / glutarate-semialdehyde dehydrogenase: CKY39_02515, CKY39_09060, gabD.
- Glutarate <=> Glutaryl-CoA. Glutarate + Succinyl-CoA <=> Glutaryl-CoA + Succinate (R13035, EC 2.8.3.-). Catalysed by glutaryl-CoA transferase: CKY39_00655.
- Glutaryl-CoA <=> Crotonoyl-CoA. Glutaryl-CoA + Electron-transferring flavoprotein <=> Crotonoyl-CoA + Reduced electron-transferring flavoprotein + CO2 (R02488, EC 1.3.8.6). Catalysed by glutaryl-CoA dehydrogenase: CKY39_00650.
- L-2-Aminoadipate 6-semialdehyde <=> L-2-Aminoadipate (R13037). Catalysed by L-aminoadipate-semialdehyde dehydrogenase: CKY39_01765.
- L-2-Aminoadipate <=> 2-Oxoadipate. L-2-Aminoadipate + 2-Oxoglutarate <=> 2-Oxoadipate + L-Glutamate (R01939, EC 2.6.1.39). Catalysed by 2-aminoadipate transaminase: CKY39_15940.
- Hydrogenobyrinate a,c diamide <=> Cob(II)yrinate a,c diamide. Hydrogenobyrinate a,c diamide + Cobalt ion + ATP + H2O <=> Cob(II)yrinate a,c diamide + Orthophosphate + ADP + H+ (R05227, EC 6.6.1.2). Catalysed by cobaltochelatase CobN: CKY39_15845, CKY39_21000.
- 2-Phosphoglycolate <=> Glycolate. 2-Phosphoglycolate + H2O <=> Glycolate + Orthophosphate (R01334, EC 3.1.3.18). Catalysed by phosphoglycolate phosphatase: CKY39_03125, CKY39_25875.
- Glycolate + Oxygen <=> Glyoxylate + Hydrogen peroxide (R00475, EC 1.1.3.15). Catalysed by glycolate dehydrogenase FAD-linked subunit: CKY39_01355; glycolate dehydrogenase FAD-binding subunit: CKY39_01360; glycolate dehydrogenase iron-sulfur subunit: CKY39_01365.
- Glyoxylate + L-Glutamate <=> 2-Oxoglutarate + Glycine. Glycine + 2-Oxoglutarate <=> Glyoxylate + L-Glutamate (R00372, EC 2.6.1.44, 2.6.1.-). Catalysed by alanine-glyoxylate transaminase / serine-glyoxylate transaminase / serine-pyruvate transaminase: CKY39_17355, CKY39_18080; 2-aminoadipate transaminase: CKY39_15940.
- Glyoxylate <=> Glycine. L-Alanine + Glyoxylate <=> Pyruvate + Glycine (R00369, EC 2.6.1.44, 2.6.1.-). Catalysed by alanine-glyoxylate transaminase / serine-glyoxylate transaminase / serine-pyruvate transaminase: CKY39_17355, CKY39_18080; 2-aminoadipate transaminase: CKY39_15940.
- Hydroxypyruvate <=> D-Glycerate. D-Glycerate + NADP+ <=> Hydroxypyruvate + NADPH + H+ (R01392, EC 1.1.1.79, 1.1.1.81). Catalysed by glyoxylate/hydroxypyruvate/2-ketogluconate reductase: CKY39_12040; glyoxylate/hydroxypyruvate reductase: CKY39_22060.
- Uridine <=> alpha-D-Ribose 1-phosphate. Uridine + Orthophosphate <=> Uracil + alpha-D-Ribose 1-phosphate (R01876, EC 2.4.2.2). Catalysed by purine/pyrimidine-nucleoside phosphorylase: CKY39_24655.
- D-Ribulose 1-phosphate <=> Glycerone phosphate. D-Ribulose 1-phosphate <=> Glycerone phosphate + Glycolaldehyde (R12696, EC 4.1.2.17). Catalysed by L-fuculose-phosphate aldolase: CKY39_21955.
- Demethylmenaquinol <=> Menaquinol. Demethylmenaquinol + S-Adenosyl-L-methionine <=> Menaquinol + S-Adenosyl-L-homocysteine (R09736, EC 2.1.1.163). Catalysed by demethylmenaquinone methyltransferase / 2-methoxy-6-polyprenyl-1,4-benzoquinol methylase: CKY39_18405.
- UDP-glucose <=> UDP-glucuronate. UDP-glucose + H2O + 2 NAD+ <=> UDP-glucuronate + 2 NADH + 2 H+ (R00286, EC 1.1.1.22). Catalysed by UDPglucose 6-dehydrogenase: CKY39_21730.
- Xylitol <=> D-Xylulose. Xylitol + NAD+ <=> D-Xylulose + NADH + H+ (R01896, EC 1.1.1.9). Catalysed by D-xylulose reductase: CKY39_23015.
- D-Xylulose <=> D-Xylulose 5-phosphate. ATP + D-Xylulose <=> ADP + D-Xylulose 5-phosphate (R01639, EC 2.7.1.17). Catalysed by xylulokinase: xylB (CKY39_00970), xylB (CKY39_05620), CKY39_30500.
- p-Tolualdehyde <=> Toluate. p-Tolualdehyde + NADP+ + H2O <=> Toluate + NADPH + H+ (R05289, EC 1.2.1.28). Catalysed by benzaldehyde dehydrogenase (NAD): CKY39_06560.
- 2-Methylbenzaldehyde <=> o-Toluate. 2-Methylbenzaldehyde + NADP+ + H2O <=> o-Toluate + NADPH + H+ (R05663, EC 1.2.1.28). Catalysed by benzaldehyde dehydrogenase (NAD): CKY39_06560.
- 3-Methylbenzaldehyde <=> m-Methylbenzoate. 3-Methylbenzaldehyde + NADP+ + H2O <=> m-Methylbenzoate + NADPH + H+ (R05664, EC 1.2.1.28). Catalysed by benzaldehyde dehydrogenase (NAD): CKY39_06560.
- Coproporphyrin III <=> Fe-coproporphyrin III. Fe-coproporphyrin III + 2 H+ <=> Coproporphyrin III + Fe2+ (R11329, EC 4.99.1.9). Catalysed by protoporphyrin/coproporphyrin ferrochelatase: CKY39_15525.
- Oxaloacetate <=> L-Aspartate. L-Aspartate + 2-Oxoglutarate <=> Oxaloacetate + L-Glutamate (R00355, EC 2.6.1.1). Catalysed by aspartate aminotransferase: CKY39_01775, CKY39_10345, CKY39_21670.
- Pyruvate <=> L-Alanine. L-Alanine + 2-Oxoglutarate <=> Pyruvate + L-Glutamate (R00258, EC 2.6.1.2). Catalysed by alanine-synthesizing transaminase: CKY39_12695.
- N-Acetyl-L-citrulline <=> L-Citrulline. N-Acetyl-L-citrulline + H2O <=> Acetate + L-Citrulline (R09107, EC 3.5.1.16). Catalysed by acetylornithine deacetylase: argE.
- Anthraniloyl-CoA <=> 2-Methylquinolin-4-ol. Anthraniloyl-CoA + 2 Malonyl-CoA <=> 2-Methylquinolin-4-ol + 3 CO2 + 3 CoA (R12049, EC 2.3.1.-). Catalysed by acyl carrier protein: CKY39_12860, CKY39_13460, CKY39_17725, CKY39_25815.
- Indoleglycerol phosphate <=> Indole. Indoleglycerol phosphate <=> Indole + D-Glyceraldehyde 3-phosphate (R02340, EC 4.2.1.20). Catalysed by tryptophan synthase beta chain: trpB (CKY39_25670).
- D-4'-Phosphopantothenate <=> (R)-4'-Phosphopantothenoyl-L-cysteine. CTP + D-4'-Phosphopantothenate + L-Cysteine <=> CMP + Diphosphate + (R)-4'-Phosphopantothenoyl-L-cysteine (R04231, EC 6.3.2.5). Catalysed by phosphopantothenoylcysteine decarboxylase / phosphopantothenate---cysteine ligase: coaBC (CKY39_13035).
- (R)-4'-Phosphopantothenoyl-L-cysteine <=> Pantetheine 4'-phosphate. (R)-4'-Phosphopantothenoyl-L-cysteine <=> Pantetheine 4'-phosphate + CO2 (R03269, EC 4.1.1.36). Catalysed by phosphopantothenoylcysteine decarboxylase / phosphopantothenate---cysteine ligase: coaBC.
- Acetate <=> Acetyl-CoA. ATP + Acetate + CoA <=> AMP + Diphosphate + Acetyl-CoA (R00235, EC 6.2.1.1). Catalysed by acetyl-CoA synthetase: acs (CKY39_15680).
- L-Gulonate <=> L-Gulono-1,4-lactone. L-Gulono-1,4-lactone + H2O <=> L-Gulonate (R02933, EC 3.1.1.17). Catalysed by gluconolactonase: CKY39_11855.
- 2-Aminomuconate semialdehyde <=> 2-Aminomuconate. 2-Aminomuconate semialdehyde + NAD+ + H2O <=> 2-Aminomuconate + H+ + NADH (R03889, EC 1.2.1.32). Catalysed by aminomuconate-semialdehyde/2-hydroxymuconate-6-semialdehyde dehydrogenase: CKY39_28515.
- 5,10-Methylenetetrahydrofolate <=> 5-Methyltetrahydrofolate. 5-Methyltetrahydrofolate + NAD+ <=> 5,10-Methylenetetrahydrofolate + NADH + H+ (R07168, EC 1.5.1.54). Catalysed by methylenetetrahydrofolate reductase (NADH): metF (CKY39_29100).
- L-4-Hydroxyphenylglycine + L-Arginine + L-Serine <=> Nocardicin G. 5 ATP + 3 L-4-Hydroxyphenylglycine + L-Arginine + L-Serine + H2O <=> 5 AMP + 5 Diphosphate + Nocardicin G + L-4-Hydroxyphenylglycyl-L-arginine (R10880). Catalysed by MbtH protein: CKY39_24490.
- Thiamin monophosphate <=> Thiamine. Thiamin monophosphate + H2O <=> Thiamine + Orthophosphate (R02135, EC 3.1.3.100). Catalysed by ribosome biogenesis GTPase / thiamine phosphate phosphatase: rsgA (CKY39_25160).
- UDP-N-acetyl-alpha-D-glucosamine <=> UDP-2-acetamido-4-dehydro-2,6-dideoxyglucose. UDP-N-acetyl-alpha-D-glucosamine <=> UDP-2-acetamido-4-dehydro-2,6-dideoxyglucose + H2O (R10266, EC 4.2.1.135). Catalysed by UDP-N-acetylglucosamine 4,6-dehydratase: CKY39_06105.
- 2-trans,6-trans-Farnesal <=> Farnesoic acid. 2-trans,6-trans-Farnesal + NAD+ + H2O <=> Farnesoic acid + NADH + H+ (R08146, EC 1.2.1.3). Catalysed by aldehyde dehydrogenase (NAD+): CKY39_08950, CKY39_11215, CKY39_19255.
- Naphthalene <=> cis-1,2-Dihydronaphthalene-1,2-diol. Naphthalene + Oxygen + NADH + H+ <=> cis-1,2-Dihydronaphthalene-1,2-diol + NAD+ (R02968, EC 1.14.12.12). Catalysed by naphthalene 1,2-dioxygenase ferredoxin component: CKY39_17825; naphthalene 1,2-dioxygenase ferredoxin reductase component: CKY39_17850.
- Nicotinate <=> 6-Hydroxynicotinate. Nicotinate + H2O + 2 Ferricytochrome <=> 6-Hydroxynicotinate + 2 Ferrocytochrome + 2 H+ (R09473, EC 1.17.2.1). Catalysed by nicotinate dehydrogenase subunit A: CKY39_01185; nicotinate dehydrogenase subunit B: CKY39_01190.
- Maleic acid <=> Fumarate (R01087, EC 5.2.1.1). Catalysed by maleate isomerase: CKY39_18070, CKY39_21880.
- L-Threonine <=> 2-Oxobutanoate. L-Threonine <=> 2-Oxobutanoate + Ammonia (R00996, EC 4.3.1.19). Catalysed by threonine dehydratase: CKY39_00950, CKY39_03680, ilvA, CKY39_07770.
- S-Adenosyl-L-homocysteine <=> S-Ribosyl-L-homocysteine. S-Adenosyl-L-homocysteine + H2O <=> S-Ribosyl-L-homocysteine + Adenine (R00194, EC 3.2.2.9). Catalysed by adenosylhomocysteine nucleosidase: CKY39_02310, CKY39_17780.
- 7,8-Dihydroneopterin 3'-triphosphate <=> 6-Pyruvoyltetrahydropterin. 7,8-Dihydroneopterin 3'-triphosphate <=> 6-Pyruvoyltetrahydropterin + Triphosphate (R04286, EC 4.2.3.12). Catalysed by 6-pyruvoyltetrahydropterin/6-carboxytetrahydropterin synthase: CKY39_07310.
- Ammonia <=> L-Glutamine. ATP + L-Glutamate + Ammonia <=> ADP + Orthophosphate + L-Glutamine (R00253, EC 6.3.1.2). Catalysed by glutamine synthetase: CKY39_00890, glnA (CKY39_11060).
- Very-long-chain acyl-CoA <=> Very-long-chain alpha-carboxyacyl-CoA. ATP + Very-long-chain acyl-CoA + HCO3- <=> ADP + Orthophosphate + Very-long-chain alpha-carboxyacyl-CoA (R13256, EC 6.4.1.-). Catalysed by acetyl-CoA/propionyl-CoA/long-chain acyl-CoA carboxylase, biotin carboxylase, biotin carboxyl carrier protein: CKY39_31705.
- Chorismate <=> Anthranilate. Chorismate + Ammonia <=> Anthranilate + Pyruvate + H2O (R00985, EC 4.1.3.27). Catalysed by anthranilate synthase component I: CKY39_03135.
- Chorismate <=> Anthranilate. Chorismate + L-Glutamine <=> Anthranilate + Pyruvate + L-Glutamate (R00986, EC 4.1.3.27). Catalysed by anthranilate synthase component I: CKY39_03135.
- Anthranilate <=> N-(5-Phospho-D-ribosyl)anthranilate. N-(5-Phospho-D-ribosyl)anthranilate + Diphosphate <=> Anthranilate + 5-Phospho-alpha-D-ribose 1-diphosphate (R01073, EC 2.4.2.18). Catalysed by anthranilate phosphoribosyltransferase: trpD (CKY39_03155).
- N-(5-Phospho-D-ribosyl)anthranilate <=> 1-(2-Carboxyphenylamino)-1-deoxy-D-ribulose 5-phosphate (R03509, EC 5.3.1.24). Catalysed by phosphoribosylanthranilate isomerase: CKY39_25665.
- 1-(2-Carboxyphenylamino)-1-deoxy-D-ribulose 5-phosphate <=> Indoleglycerol phosphate. 1-(2-Carboxyphenylamino)-1-deoxy-D-ribulose 5-phosphate <=> Indoleglycerol phosphate + CO2 + H2O (R03508, EC 4.1.1.48). Catalysed by indole-3-glycerol phosphate synthase: CKY39_03160.
- Indoleglycerol phosphate <=> L-Tryptophan. L-Serine + Indoleglycerol phosphate <=> L-Tryptophan + D-Glyceraldehyde 3-phosphate + H2O (R02722, EC 4.2.1.20). Catalysed by tryptophan synthase beta chain: trpB.
- (2R)-3-Sulfolactate <=> 3-Sulfopyruvate. (2R)-3-Sulfolactate + NAD+ <=> 3-Sulfopyruvate + NADH + H+ (R07136, EC 1.1.1.37). Catalysed by malate dehydrogenase: CKY39_25590.
- L-Arginine <=> L-Ornithine + Urea. L-Arginine + H2O <=> L-Ornithine + Urea (R00551, EC 3.5.3.1). Catalysed by arginase: rocF (CKY39_29725).
- Sedoheptulose 7-phosphate <=> D-glycero-beta-D-manno-Heptose 7-phosphate (R05645, EC 5.3.1.28). Catalysed by D-sedoheptulose 7-phosphate isomerase: CKY39_29830.
- D-glycero-beta-D-manno-Heptose 1,7-bisphosphate <=> D-glycero-beta-D-manno-Heptose 1-phosphate. D-glycero-beta-D-manno-Heptose 1,7-bisphosphate + H2O <=> D-glycero-beta-D-manno-Heptose 1-phosphate + Orthophosphate (R05647, EC 3.1.3.82). Catalysed by D-glycero-D-manno-heptose 1,7-bisphosphate phosphatase: CKY39_29445.
- Propanoyl-CoA <=> Propenoyl-CoA. Electron-transferring flavoprotein + Propanoyl-CoA <=> Reduced electron-transferring flavoprotein + Propenoyl-CoA (R04432, EC 1.3.8.1). Catalysed by butyryl-CoA dehydrogenase: CKY39_29380.
- 3-Oxopropanoate <=> Acetyl-CoA. 3-Oxopropanoate + CoA + NAD+ <=> Acetyl-CoA + CO2 + NADH + H+ (R00705, EC 1.2.1.18, 1.2.1.27). Catalysed by malonate-semialdehyde dehydrogenase (acetylating) / methylmalonate-semialdehyde dehydrogenase: mmsA (CKY39_01745), mmsA (CKY39_09890), mmsA (CKY39_14290).
- 3-Oxopropanoate <=> Acetyl-CoA. 3-Oxopropanoate + CoA + NADP+ <=> Acetyl-CoA + CO2 + NADPH + H+ (R00706, EC 1.2.1.18). Catalysed by malonate-semialdehyde dehydrogenase (acetylating) / methylmalonate-semialdehyde dehydrogenase: mmsA.
- Pantothenate <=> D-4'-Phosphopantothenate. ATP + Pantothenate <=> ADP + D-4'-Phosphopantothenate (R03018, EC 2.7.1.33). Catalysed by type III pantothenate kinase: CKY39_30480.
- Dephospho-CoA <=> CoA. ATP + Dephospho-CoA <=> ADP + CoA (R00130, EC 2.7.1.24). Catalysed by dephospho-CoA kinase: CKY39_06965.
- Acetoacetate <=> (R)-3-Hydroxybutanoate. (R)-3-Hydroxybutanoate + NAD+ <=> Acetoacetate + NADH + H+ (R01361, EC 1.1.1.30). Catalysed by 3-hydroxybutyrate dehydrogenase: CKY39_16000, CKY39_19890.
- 1-Dephospho-KDO2-lipid A <=> 1-PEtN-KDO2-lipid A. Phosphatidylethanolamine + 1-Dephospho-KDO2-lipid A <=> Diacylglycerol + 1-PEtN-KDO2-lipid A (R12202, EC 2.7.8.43). Catalysed by lipid A ethanolaminephosphotransferase: CKY39_14095.
- 3-Aminopropanal <=> beta-Alanine. 3-Aminopropanal + NAD+ + H2O <=> beta-Alanine + NADH + H+ (R00904, EC 1.2.1.3). Catalysed by aldehyde dehydrogenase (NAD+): CKY39_08950, CKY39_11215, CKY39_19255.
